Valine, leucine and isoleucine degradation - Synechocystis sp. PCC 6803 PCC-N
KEGG pathway sys00280
Organism: Synechocystis sp. PCC 6803 PCC-N (Prokaryotes > Bacteria > Cyanobacteriota > Synechocystis)
Projected from a reference pathway through KEGG orthologs, so not all of it need apply to this organism.
Class: Metabolism > Amino acid metabolism

Reactions:
* L-Leucine <=> 4-Methyl-2-oxopentanoate. L-Leucine + 2-Oxoglutarate <=> 4-Methyl-2-oxopentanoate + L-Glutamate (R01090, EC 2.6.1.42). Catalysed by branched-chain amino acid aminotransferase: ilvE (SYNPCCN_2827).
* Enzyme N6-(dihydrolipoyl)lysine => Enzyme N6-(lipoyl)lysine. Enzyme N6-(dihydrolipoyl)lysine + NAD+ <=> Enzyme N6-(lipoyl)lysine + NADH + H+ (R07618, EC 1.8.1.4). Catalysed by dihydrolipoyl dehydrogenase: phdD (SYNPCCN_0179).
* Acetyl-CoA <=> Acetoacetyl-CoA. 2 Acetyl-CoA <=> CoA + Acetoacetyl-CoA (R00238, EC 2.3.1.9). Catalysed by acetyl-CoA C-acetyltransferase: thl (SYNPCCN_1305).
* (S)-3-Hydroxyisobutyrate <=> (S)-Methylmalonate semialdehyde. (S)-3-Hydroxyisobutyrate + NAD+ <=> (S)-Methylmalonate semialdehyde + NADH + H+ (R05066, EC 1.1.1.31). Catalysed by 3-hydroxyisobutyrate dehydrogenase: mmsB (SYNPCCN_2267).
* (S)-Methylmalonate semialdehyde => Methylmalonate. (S)-Methylmalonate semialdehyde + NAD+ + H2O <=> Methylmalonate + NADH + H+ (R03869, EC 1.2.1.3). Catalysed by aldehyde dehydrogenase (NAD+): slr0091 (SYNPCCN_2600).
* L-Valine <=> 3-Methyl-2-oxobutanoic acid. L-Valine + 2-Oxoglutarate <=> 3-Methyl-2-oxobutanoic acid + L-Glutamate (R01214, EC 2.6.1.42). Catalysed by branched-chain amino acid aminotransferase: ilvE.
* L-Isoleucine <=> (S)-3-Methyl-2-oxopentanoic acid. L-Isoleucine + 2-Oxoglutarate <=> (S)-3-Methyl-2-oxopentanoic acid + L-Glutamate (R02199, EC 2.6.1.42). Catalysed by branched-chain amino acid aminotransferase: ilvE.
